Clostridium difficile 630 (csbl/Jenior_CdifficileGENRE_2021): Glycolysis / Gluconeogenesis
Organism: Clostridioides difficile 630
20 reactions and 35 genes.
The model file names no subsystems; reactions are grouped by the subsystem or pathway that their identifiers have in BiGG, VMH, KEGG or MetaCyc, so a group may be only a fragment of its pathway.

reaction | equation | compartment | EC | gene rule | PMID
rxn00519_c: ITP:oxaloacetate carboxy-lyase (adding ITP; phosphoenolpyruvate-forming) | Oxaloacetate + ITP ⇌ CO2 + Phosphoenolpyruvate + IDP | cytosol | 4.1.1.32 | 272563_._8_._peg_._2711 | -
rxn00148_c: ATP:pyruvate 2-O-phosphotransferase | ADP + Phosphoenolpyruvate + H+ → ATP + Pyruvate | cytosol | 2.7.1.40 | 272563_._8_._peg_._3557 | -
rxn00499_c: (S)-Lactate:NAD+ oxidoreductase | NAD + L-Lactate ⇌ NADH + Pyruvate + H+ | cytosol | 1.1.1.27 | 272563_._8_._peg_._2278 or 272563_._8_._peg_._2278 | -
rxn00011_c: pyruvate:thiamin diphosphate acetaldehydetransferase (decarboxylating) | Pyruvate + TPP + H+ → CO2 + 2-Hydroxyethyl-ThPP | cytosol | 1.2.4.1, 2.2.1.6, 4.1.1.1 | 272563_._8_._peg_._1641 | -
rxn00459_c: 2-phospho-D-glycerate hydro-lyase (phosphoenolpyruvate-forming) | 2-Phospho-D-glycerate ⇌ H2O + Phosphoenolpyruvate | cytosol | 4.2.1.11 | 272563_._8_._peg_._3321 | -
rxn03482_c: Salicin 6-phosphate glucohydrolase | H2O + Salicin-6P → beta-D-Glucose 6-phosphate + Saligenin | cytosol | 3.2.1.86 | (272563_._8_._peg_._3011 or 272563_._8_._peg_._3223 or 272563_._8_._peg_._3239 or 272563_._8_._peg_._3240 or 272563_._8_._peg_._3259 or 272563_._8_._peg_._3269 or 272563_._8_._peg_._3275 or 272563_._8_._peg_._3281 or 272563_._8_._peg_._409 or 272563_._8_._peg_._856) or (272563_._8_._peg_._3011 or 272563_._8_._peg_._3223 or 272563_._8_._peg_._3239 or 272563_._8_._peg_._3240 or 272563_._8_._peg_._3259 or 272563_._8_._peg_._3269 or 272563_._8_._peg_._3275 or 272563_._8_._peg_._3281 or 272563_._8_._peg_._409 or 272563_._8_._peg_._856) | -
rxn02380_c: beta-D-Glucose 6-phosphate ketol-isomerase | beta-D-Glucose 6-phosphate ⇌ D-fructose-6-phosphate | cytosol | 5.3.1.9 | 272563_._8_._peg_._3438 | -
rxn01977_c: alpha-D-Glucose 6-phosphate ketol-isomerase | D-glucose-6-phosphate ⇌ beta-D-Glucose 6-phosphate | cytosol | 5.1.3.15, 5.3.1.9 | 272563_._8_._peg_._3438 | -
rxn00781_c: D-Glyceraldehyde-3-phosphate:NAD+ oxidoreductase(phosphorylating) | NAD + Phosphate + Glyceraldehyde3-phosphate ⇌ NADH + H+ + 1,3-Bisphospho-D-glycerate | cytosol | 1.2.1.12, 1.2.1.59 | 272563_._8_._peg_._1855 or 272563_._8_._peg_._3325 | -
rxn01216_c: 3-phospho-D-glycerate 1,2-phosphomutase | H+ + 1,3-Bisphospho-D-glycerate ⇌ DPG | cytosol | 5.4.2.1, 5.4.2.4 | 272563_._8_._peg_._1652 or 272563_._8_._peg_._2907 | -
rxn00305_c: GTP:oxaloacetate carboxy-lyase (adding GTP;phosphoenolpyruvate-forming) | Oxaloacetate + GTP → CO2 + GDP + Phosphoenolpyruvate | cytosol | 4.1.1.32 | 272563_._8_._peg_._2711 | -
rxn00747_c: D-glyceraldehyde-3-phosphate aldose-ketose-isomerase | Glyceraldehyde3-phosphate ⇌ Glycerone-phosphate | cytosol | 5.3.1.1 | 272563_._8_._peg_._3323 | -
rxn03481_c: Arbutin 6-phosphate glucohydrolase | H2O + Arbutin-6P → Quinol + beta-D-Glucose 6-phosphate | cytosol | 3.2.1.86 | (272563_._8_._peg_._3011 or 272563_._8_._peg_._3223 or 272563_._8_._peg_._3239 or 272563_._8_._peg_._3240 or 272563_._8_._peg_._3259 or 272563_._8_._peg_._3269 or 272563_._8_._peg_._3275 or 272563_._8_._peg_._3281 or 272563_._8_._peg_._409 or 272563_._8_._peg_._856) or (272563_._8_._peg_._3011 or 272563_._8_._peg_._3223 or 272563_._8_._peg_._3239 or 272563_._8_._peg_._3240 or 272563_._8_._peg_._3259 or 272563_._8_._peg_._3269 or 272563_._8_._peg_._3275 or 272563_._8_._peg_._3281 or 272563_._8_._peg_._409 or 272563_._8_._peg_._856) | -
rxn01106_c: 2-Phospho-D-glycerate 2,3-phosphomutase | 2-Phospho-D-glycerate ⇌ 3-Phosphoglycerate | cytosol | 5.4.2.1, 5.4.2.11, 5.4.2.12 | 272563_._8_._peg_._1904 or 272563_._8_._peg_._3322 | -
rxn01100_c: ATP:3-phospho-D-glycerate 1-phosphotransferase | ATP + 3-Phosphoglycerate → ADP + 1,3-Bisphospho-D-glycerate | cytosol | 2.7.2.3 | 272563_._8_._peg_._3324 or (272563_._8_._peg_._129 or 272563_._8_._peg_._2496) | -
rxn00543_c: Ethanol:NAD+ oxidoreductase | NAD + Ethanol ⇌ NADH + H+ + Acetaldehyde | cytosol | 1.1.1.1, 1.1.1.71 | (272563_._8_._peg_._3111 or 272563_._8_._peg_._3150 or 272563_._8_._peg_._3249 or 272563_._8_._peg_._354) or (272563_._8_._peg_._3111 or 272563_._8_._peg_._3150 or 272563_._8_._peg_._3249 or 272563_._8_._peg_._354) | -
rxn00506_c: Acetaldehyde:NAD+ oxidoreductase | H2O + NAD + Acetaldehyde → NADH + Acetate + 2 H+ | cytosol | 1.2.1.3, 1.2.1.5 | 272563_._8_._peg_._2321 | -
rxn30338_c: Acetyl-CoA synthetase | ATP + CoA + Acetate → PPi + AMP + Acetyl-CoA + H+ | cytosol | 6.2.1.1 | CD630_21960 | -
rxn01871_c: acetyl-CoA:enzyme N6-(dihydrolipoyl)lysine S-acetyltransferase | Acetyl-CoA + Dihydrolipoamide ⇌ CoA + S-Acetyldihydrolipoamide | cytosol | 2.3.1.12 | 272563_._8_._peg_._47 | -
rxn00704_c: alpha-D-Glucose 1-phosphate 1,6-phosphomutase | Glucose-1-phosphate ⇌ D-glucose-6-phosphate | cytosol | 5.4.2.2, 5.4.2.5 | 272563_._8_._peg_._2304 or 272563_._8_._peg_._3273 | -

Genes: 272563_._8_._peg_._2711, 272563_._8_._peg_._3557, 272563_._8_._peg_._3011, 272563_._8_._peg_._3223, 272563_._8_._peg_._3239, 272563_._8_._peg_._3240, 272563_._8_._peg_._3259, 272563_._8_._peg_._3269, 272563_._8_._peg_._3275, 272563_._8_._peg_._3281, 272563_._8_._peg_._409, 272563_._8_._peg_._856, 272563_._8_._peg_._1855, 272563_._8_._peg_._3325, 272563_._8_._peg_._2321, 272563_._8_._peg_._3438, 272563_._8_._peg_._2278, 272563_._8_._peg_._3323, 272563_._8_._peg_._47, 272563_._8_._peg_._3324, 272563_._8_._peg_._129, 272563_._8_._peg_._2496, 272563_._8_._peg_._1904, 272563_._8_._peg_._3322, 272563_._8_._peg_._3111, 272563_._8_._peg_._3150, 272563_._8_._peg_._3249, 272563_._8_._peg_._354, 272563_._8_._peg_._1641, 272563_._8_._peg_._3321, 272563_._8_._peg_._1652, 272563_._8_._peg_._2907, 272563_._8_._peg_._2304, 272563_._8_._peg_._3273, CD630_21960